Phenylpropanoid biosynthesis in Prevotella melaninogenica (strain ATCC 25845 / DSM 7089 / JCM 6325 / VPI 2381 / B282)
Subsystem of Path2Models BMID000000141768, a genome-scale metabolic model of Prevotella melaninogenica (strain ATCC 25845 / DSM 7089 / JCM 6325 / VPI 2381 / B282). It holds 1 reaction and 1 gene.
The model assigns no subsystems; reactions are grouped by the KEGG pathway of their KEGG reaction, so a group may be only a fragment of its pathway. Arrows are two-way because the pipeline did not curate directions.

reaction | equation | compartment | EC | gene rule | PMID
MNXR942_i: beta-D-Glucosyl-2-coumarinate glucohydrolase | H2O + cis-beta-D-glucosyl-2-hydroxycinnamate ⇌ cis-2-coumarate + D-glucopyranose | intracellular | 3.2.1.21 | HMPREF0659_RS07860 [HMPREF0659_A6561] | -